A KEGG organism pathway
Organism: Vreelandella aquamarina SCSIO 43005 (Prokaryotes > Bacteria > other Gammaproteobacteria > Vreelandella)
The steps and any description are KEGG's general ones. This genome's genes are matched to them by orthology.

Reactions:
* L-Glutamate => L-Glutamyl 5-phosphate. ATP + L-Glutamate <=> ADP + L-Glutamyl 5-phosphate (R00239, EC 2.7.2.11). Catalysed by glutamate 5-kinase: CTT34_01280.
* L-Glutamyl 5-phosphate => L-Glutamate 5-semialdehyde. L-Glutamate 5-semialdehyde + Orthophosphate + NADP+ <=> L-Glutamyl 5-phosphate + NADPH + H+ (R03313, EC 1.2.1.41). Catalysed by glutamate-5-semialdehyde dehydrogenase: CTT34_07680.

The pathway described above: Carbapenem biosynthesis - Vreelandella aquamarina SCSIO 43005
KEGG pathway hmd00332
Class: Metabolism > Biosynthesis of other secondary metabolites

Carbapenems are broad-spectrum beta-lactam antibiotics, which are often considered as the antibiotics of last resort. A naturally occurring carbapenem, thienamycin, was first discovered in Streptomyces cattleya. This diagram shows how a simple carbapenem, carbapenem-3-carboxylate, is synthesized from malonyl-CoA and pyrroline-5-carboxylate. For structurally complex carbapenems, such as thienamycin, olivanic acid, epi-thienamycin and carbapenems of the OA-6129 group, uncertainty remains about the mechanism and timing for the inversion of the C-5 carbapenam bridgehead, the desaturation of the C-2/C-3 bond and the attachment of the C-2 and C-6 side chains.
